# Metabolic pathways - Ixodes scapularis (black-legged tick) (part 4 of 4)
KEGG pathway isc01100
Organism: Ixodes scapularis (black-legged tick) (Eukaryotes > Animals > other Arthropods > Chelicerates)
The steps and any description are KEGG's general ones. This genome's genes are matched to them by orthology.

Further reactions
  NAD+ <=> Nicotinamide. NAD+ + H2O <=> Nicotinamide + ADP-ribose (R00102, EC 3.2.2.6). Catalysed by NAD(+) hydrolase SARM1: Sarm (8035815).
  NAD+ <=> NADP+. ATP + NAD+ <=> ADP + NADP+ (R00104, EC 2.7.1.23). Catalysed by NAD+ kinase: 8031338.
  NAD+ <=> Nicotinamide. NAD+ + Histone N6-acetyl-L-lysine + H2O <=> Nicotinamide + Histone-L-lysine + O-Acetyl-ADP-ribose + H+ (R10633, EC 2.3.1.286). Catalysed by NAD-dependent protein deacetylase sirtuin 5: Sirt4 (8036156).
  NAD+ <=> Nicotinamide. NAD+ + Protein N6-acetyl-L-lysine + H2O <=> Nicotinamide + Protein lysine + O-Acetyl-ADP-ribose + H+ (R10634, EC 2.3.1.286). Catalysed by NAD-dependent protein deacetylase sirtuin 5: Sirt4.
  NAD+ <=> NADP+. NADPH + NAD+ + H+ <=> NADP+ + NADH + H+ (R13176, EC 7.1.1.1). Catalysed by proton-translocating NAD(P)+ transhydrogenase: 8027820.
  dGDP <=> dGTP. dGTP + Pyruvate <=> dGDP + Phosphoenolpyruvate (R01858, EC 2.7.1.40). Catalysed by pyruvate kinase: 8034034.
  dGDP <=> dGMP. ATP + dGMP <=> ADP + dGDP (R02090, EC 2.7.4.8). Catalysed by guanylate kinase: 120835958.
  Links Enzyme N6-(lipoyl)lysine + 4-Methyl-2-oxopentanoate and [Dihydrolipoyllysine-residue (2-methylpropanoyl)transferase] S-(3-methylbutanoyl)dihydrolipoyllysine. 4-Methyl-2-oxopentanoate + Enzyme N6-(lipoyl)lysine <=> [Dihydrolipoyllysine-residue (2-methylpropanoyl)transferase] S-(3-methylbutanoyl)dihydrolipoyllysine + CO2 (R01702, EC 1.2.4.4). Catalysed by 2-oxoisovalerate dehydrogenase E1 component subunit beta: BckdhB.
  L-Arginine <=> N(omega)-Hydroxyarginine. L-Arginine + Oxygen + NADPH + H+ <=> N(omega)-Hydroxyarginine + NADP+ + H2O (R00558, EC 1.14.13.39). Catalysed by nitric-oxide synthase, brain: Nos (8028726).
  N(omega)-Hydroxyarginine <=> Nitric oxide. NADPH + 2 N(omega)-Hydroxyarginine + 2 Oxygen + H+ <=> NADP+ + 2 Nitric oxide + 2 L-Citrulline + 2 H2O (R00111, EC 1.14.13.39). Catalysed by nitric-oxide synthase, brain: Nos.
  L-Citrulline <=> L-Arginine. 2 L-Arginine + 4 Oxygen + 3 NADPH + 3 H+ <=> 2 Nitric oxide + 2 L-Citrulline + 3 NADP+ + 4 H2O (R00557, EC 1.14.13.39). Catalysed by nitric-oxide synthase, brain: Nos.
  Pyridoxamine phosphate <=> Pyridoxamine. ATP + Pyridoxamine <=> ADP + Pyridoxamine phosphate (R02493, EC 2.7.1.35). Catalysed by pyridoxine kinase: 115331742.
  D-Gluconic acid <=> D-Glucono-1,5-lactone. D-Glucono-1,5-lactone + H2O <=> D-Gluconic acid (R01519, EC 3.1.1.17). Catalysed by gluconolactonase: 120843841.
  Estrone <=> Estradiol-17beta. Estradiol-17beta + NAD+ <=> Estrone + NADH + H+ (R02352, EC 1.1.1.62). Catalysed by 17beta-estradiol 17-dehydrogenase / 3alpha(17beta)-hydroxysteroid dehydrogenase (NAD+) / 3-oxoacyl-[acyl-carrier protein] reductase alpha subunit: 8036218.
  Testosterone <=> Androstenediol. Testosterone + H+ + NADH <=> Androstenediol + NAD+ (R02499, EC 1.1.1.145, 5.3.3.1). Catalysed by 3beta-hydroxy-Delta5-steroid dehydrogenase / steroid Delta-isomerase: 8053025.
  Estriol <=> 16alpha-Hydroxyestrone. Estriol + NAD+ <=> 16alpha-Hydroxyestrone + NADH + H+ (R04681, EC 1.1.1.62). Catalysed by 17beta-estradiol 17-dehydrogenase / 3alpha(17beta)-hydroxysteroid dehydrogenase (NAD+) / 3-oxoacyl-[acyl-carrier protein] reductase alpha subunit: 8036218.
  Estriol <=> 16alpha-Hydroxyestrone. Estriol + NADP+ <=> 16alpha-Hydroxyestrone + NADPH + H+ (R04682, EC 1.1.1.62). Catalysed by 17beta-estradiol 17-dehydrogenase / 3alpha(17beta)-hydroxysteroid dehydrogenase (NAD+) / 3-oxoacyl-[acyl-carrier protein] reductase alpha subunit: 8036218.
  Estrone <=> Estradiol-17beta. Estradiol-17beta + NADP+ <=> Estrone + NADPH + H+ (R02353, EC 1.1.1.62). Catalysed by 17beta-estradiol 17-dehydrogenase / 3alpha(17beta)-hydroxysteroid dehydrogenase (NAD+) / 3-oxoacyl-[acyl-carrier protein] reductase alpha subunit: 8036218.
  Thymidine <=> dTMP. dTMP + H2O <=> Thymidine + Orthophosphate (R01569, EC 3.1.3.5, 3.1.3.89). Catalysed by 5'-nucleotidase: 8023329, 8027181, 8051813; 5'-deoxynucleotidase: 120846116.
  S-Adenosyl-L-homocysteine <=> S-Adenosyl-L-methionine. S-Adenosyl-L-methionine + Glycine <=> S-Adenosyl-L-homocysteine + Sarcosine (R00367, EC 2.1.1.20). Catalysed by glycine N-methyltransferase: 8035074.
  6-Pyruvoyltetrahydropterin <=> 6-Lactoyl-5,6,7,8-tetrahydropterin. 6-Lactoyl-5,6,7,8-tetrahydropterin + NADP+ <=> 6-Pyruvoyltetrahydropterin + NADPH + H+ (R04285, EC 1.1.1.184). Catalysed by carbonyl reductase 1: 115324546, 120842254, 8043197.
  7,8-Dihydrobiopterin <=> Sepiapterin. 7,8-Dihydrobiopterin + NADP+ <=> Sepiapterin + NADPH + H+ (R02975, EC 1.1.1.184). Catalysed by carbonyl reductase 1: 115324546, 120842254, 8043197.
  Tetrahydrobiopterin <=> 4a-Hydroxytetrahydrobiopterin. L-Phenylalanine + Tetrahydrobiopterin + Oxygen <=> L-Tyrosine + 4a-Hydroxytetrahydrobiopterin (R07211, EC 1.14.16.1). Catalysed by phenylalanine-4-hydroxylase: 8053492.
  4a-Hydroxytetrahydrobiopterin <=> Dihydrobiopterin. 4a-Hydroxytetrahydrobiopterin <=> Dihydrobiopterin + H2O (R04734, EC 4.2.1.96). Catalysed by 4a-hydroxytetrahydrobiopterin dehydratase: Pcd (8025889).
  Tetrahydrobiopterin <=> 4a-Hydroxytetrahydrobiopterin. L-Tryptophan + Tetrahydrobiopterin + Oxygen <=> 5-Hydroxy-L-tryptophan + 4a-Hydroxytetrahydrobiopterin (R07213, EC 1.14.16.4). Catalysed by tryptophan 5-monooxygenase: Trhn.
  Very-long-chain acyl-CoA <=> Very-long-chain trans-2,3-dehydroacyl-CoA. Very-long-chain acyl-CoA + NADP+ <=> Very-long-chain trans-2,3-dehydroacyl-CoA + NADPH + H+ (R10828, EC 1.3.1.93). Catalysed by very-long-chain enoyl-CoA reductase: Sc2 (8028370).
  Ethanolamine phosphate <=> Acetaldehyde. Ethanolamine phosphate + H2O <=> Acetaldehyde + Ammonia + Orthophosphate (R00748, EC 4.2.3.2). Catalysed by ethanolamine-phosphate phospho-lyase: 8030734.
  N-Acylsphingosine <=> Sphingosine. Acyl-CoA + Sphingosine <=> CoA + N-Acylsphingosine (R01496, EC 2.3.1.291). Catalysed by sphingoid base N-palmitoyltransferase: 8051766.
  N-Acylsphingosine <=> Sphingomyelin. N-Acylsphingosine + Phosphatidylcholine <=> Sphingomyelin + 1,2-Diacyl-sn-glycerol (R08969, EC 2.7.8.27). Catalysed by sphingomyelin synthase / ceramide phosphoethanolamine synthase / phosphatidylethanolamine phospholipase C: 8041314.
  S-(Hydroxymethyl)glutathione <=> S-Formylglutathione. S-(Hydroxymethyl)glutathione + NAD+ <=> S-Formylglutathione + NADH + H+ (R06983, EC 1.1.1.284). Catalysed by S-(hydroxymethyl)glutathione dehydrogenase / alcohol dehydrogenase: Fdh.
  S-Formylglutathione <=> Formate. S-Formylglutathione + H2O <=> Formate + Glutathione (R00527, EC 3.1.2.12). Catalysed by S-formylglutathione hydrolase: 8041866.
  (GlcNAc)2 (Man)5 (Asn)1 <=> (GlcNAc)3 (Man)5 (Asn)1. UDP-N-acetyl-D-glucosamine + G00012 <=> UDP + G00013 (R05983, EC 2.4.1.101). Catalysed by alpha-1,3-mannosyl-glycoprotein beta-1,2-N-acetylglucosaminyltransferase: 8033489.
  Propanoate <=> Propanoyl-CoA. ATP + Propanoate + CoA <=> AMP + Diphosphate + Propanoyl-CoA (R00925, EC 6.2.1.1). Catalysed by acetyl-CoA synthetase: 8026642, AcCoAS.
  D-myo-Inositol 1,4,5-trisphosphate <=> 1D-myo-Inositol 1,4-bisphosphate. D-myo-Inositol 1,4,5-trisphosphate + H2O <=> 1D-myo-Inositol 1,4-bisphosphate + Orthophosphate (R03394, EC 3.1.3.56). Catalysed by inositol polyphosphate 5-phosphatase INPP5A: 5PtaseI.
  4-Aminobutyraldehyde <=> 4-Aminobutanoate. 4-Aminobutyraldehyde + NADP+ + H2O <=> 4-Aminobutanoate + NADPH + H+ (R01986, EC 1.2.1.3). Catalysed by aldehyde dehydrogenase (NAD+): Aldh.
  4-Aminobutyraldehyde <=> 4-Aminobutanoate. 4-Aminobutyraldehyde + NAD+ + H2O <=> 4-Aminobutanoate + NADH + H+ (R02549, EC 1.2.1.3). Catalysed by aldehyde dehydrogenase (NAD+): Aldh.
  Spermidine <=> Spermine. S-Adenosylmethioninamine + Spermidine <=> 5'-Methylthioadenosine + Spermine (R02869, EC 2.5.1.22). Catalysed by spermine synthase: Sms (8030447).
  5-Hydroxy-N-formylkynurenine <=> 5-Hydroxykynurenine. 5-Hydroxy-N-formylkynurenine + H2O <=> 5-Hydroxykynurenine + Formate (R04911, EC 3.5.1.9). Catalysed by arylformamidase: 8030759.
  3,4-Dihydroxymandelaldehyde <=> 3,4-Dihydroxyphenylethyleneglycol. 3,4-Dihydroxyphenylethyleneglycol + NAD+ <=> 3,4-Dihydroxymandelaldehyde + NADH + H+ (R04880, EC 1.1.1.1). Catalysed by S-(hydroxymethyl)glutathione dehydrogenase / alcohol dehydrogenase: Fdh.
  L-Glutamate 5-semialdehyde <=> L-Glutamate. L-Glutamate 5-semialdehyde + NAD+ + H2O <=> L-Glutamate + NADH + H+ (R00245, EC 1.2.1.88). Catalysed by 1-pyrroline-5-carboxylate dehydrogenase: P5CDh1.
  3'-Phosphoadenylyl sulfate <=> Adenylyl sulfate. 3'-Phosphoadenylyl sulfate + H2O <=> Adenylyl sulfate + Orthophosphate (R00508, EC 3.1.3.7). Catalysed by 3'(2'), 5'-bisphosphate nucleotidase: 8027873.
  1-Alkyl-2-acylglycerol <=> 1-Alkyl-2-acylglycerophosphoethanolamine. CDP-ethanolamine + 1-Alkyl-2-acylglycerol <=> CMP + 1-Alkyl-2-acylglycerophosphoethanolamine (R06364, EC 2.7.8.1). Catalysed by ethanolaminephosphotransferase: 8031077.
  sn-Glycerol 3-phosphate <=> Glycerone phosphate. sn-Glycerol 3-phosphate + NAD+ <=> Glycerone phosphate + NADH + H+ (R00842, EC 1.1.1.8). Catalysed by glycerol-3-phosphate dehydrogenase (NAD+): Gpdh1 (8052446).
  sn-Glycerol 3-phosphate <=> Glycerone phosphate. sn-Glycerol 3-phosphate + FAD <=> Glycerone phosphate + FADH2 (R00848, EC 1.1.5.3). Catalysed by glycerol-3-phosphate dehydrogenase: Gpo1 (8042570).
  Acylglycerone phosphate <=> O-Alkylglycerone phosphate. Acylglycerone phosphate + Long-chain alcohol <=> O-Alkylglycerone phosphate + Long-chain acid anion (R04311, EC 2.5.1.26). Catalysed by alkyldihydroxyacetonephosphate synthase: Agps (8023161).
  1-Organyl-2-lyso-sn-glycero-3-phosphocholine <=> 1-Radyl-2-acyl-sn-glycero-3-phosphocholine. 1-Radyl-2-acyl-sn-glycero-3-phosphocholine + H2O <=> 1-Organyl-2-lyso-sn-glycero-3-phosphocholine + Carboxylate (R07387, EC 3.1.1.4). Catalysed by calcium-independent phospholipase A2: iPLA2-VIA.
  2-Acetyl-1-alkyl-sn-glycero-3-phosphocholine <=> 1-Organyl-2-lyso-sn-glycero-3-phosphocholine. 2-Acetyl-1-alkyl-sn-glycero-3-phosphocholine + H2O <=> 1-Organyl-2-lyso-sn-glycero-3-phosphocholine + Acetate (R04452, EC 3.1.1.47). Catalysed by platelet-activating factor acetylhydrolase IB subunit alpha: Lis-1 (8030493).
  1,2-Diacyl-sn-glycerol <=> Phosphatidate. ATP + 1,2-Diacyl-sn-glycerol <=> ADP + Phosphatidate (R02240, EC 2.7.1.107). Catalysed by diacylglycerol kinase (ATP): rdgA (115311313), Dgk (8028078), 8052826.
  Phytic acid <=> 1-Diphosinositol pentakisphosphate. ATP + Phytic acid <=> ADP + 1-Diphosinositol pentakisphosphate (R05799, EC 2.7.4.24). Catalysed by inositol-hexakisphosphate/diphosphoinositol-pentakisphosphate 1-kinase: l(1)G0196 (115320464).
  1-Diphosinositol pentakisphosphate <=> 1D-myo-Inositol 1,5-bis(diphosphate) 2,3,4,6-tetrakisphosphate. ATP + 1-Diphosinositol pentakisphosphate <=> ADP + 1D-myo-Inositol 1,5-bis(diphosphate) 2,3,4,6-tetrakisphosphate (R10548, EC 2.7.4.21). Catalysed by inositol-hexakisphosphate 5-kinase: 115317279, 8035397.
  Phytic acid <=> 5-PP-InsP5. ATP + Phytic acid <=> ADP + 5-PP-InsP5 (R09087, EC 2.7.4.21). Catalysed by inositol-hexakisphosphate 5-kinase: 115317279, 8035397.
  5-PP-InsP5 <=> 1D-myo-Inositol 1,5-bis(diphosphate) 2,3,4,6-tetrakisphosphate. ATP + 5-PP-InsP5 <=> ADP + 1D-myo-Inositol 1,5-bis(diphosphate) 2,3,4,6-tetrakisphosphate (R08964, EC 2.7.4.24). Catalysed by inositol-hexakisphosphate/diphosphoinositol-pentakisphosphate 1-kinase: l(1)G0196.
  D-Glucose 6-phosphate <=> D-Glucose. ATP + D-Glucose <=> ADP + D-Glucose 6-phosphate (R00299, EC 2.7.1.1). Catalysed by hexokinase: Hex-A, 115319083, 121836698.
  D-Glucose 6-phosphate <=> D-Glucose. D-Glucose 6-phosphate + H2O <=> D-Glucose + Orthophosphate (R00303, EC 3.1.3.9). Catalysed by glucose-6-phosphatase: 8027110.
  D-Glucose 6-phosphate <=> D-Fructose 6-phosphate (R00771, EC 5.3.1.9). Catalysed by glucose-6-phosphate isomerase: Pgi.
  D-Glucose 6-phosphate <=> 1D-myo-Inositol 3-phosphate (R07324, EC 5.5.1.4). Catalysed by myo-inositol-1-phosphate synthase: Inos (8052816).
  Cys-Gly <=> Glycine + L-Cysteine. Cys-Gly + H2O <=> L-Cysteine + Glycine (R00899, EC 3.4.11.2). Catalysed by aminopeptidase N: 8053007.
  Glutathione <=> R-S-Glutathione. RX + Glutathione <=> Halide + R-S-Glutathione (R03522, EC 2.5.1.18). Catalysed by glutathione S-transferase: 115310878.
  R-S-Cysteinylglycine <=> S-Substituted L-cysteine. R-S-Cysteinylglycine + H2O <=> S-Substituted L-cysteine + Glycine (R04951, EC 3.4.11.2). Catalysed by aminopeptidase N: 8053007.
  Glutathione disulfide <=> Glutathione. 2 Glutathione + ROOH <=> Glutathione disulfide + H2O + ROH (R12578, EC 1.11.1.27). Catalysed by peroxiredoxin 6: 115331138, 115331147.
  Dolichyl diphosphate <=> Dolichyl phosphate. Dolichyl diphosphate + H2O <=> Dolichyl phosphate + Orthophosphate (R01004, EC 3.6.1.43). Catalysed by dolichyldiphosphatase: 8030920.
  ITP <=> IDP. ATP + IDP <=> ADP + ITP (R00722, EC 2.7.4.6). Catalysed by nucleoside-diphosphate kinase: 115323850, 121835572, awd.
  Ethanol <=> Acetaldehyde. Ethanol + NAD+ <=> Acetaldehyde + NADH + H+ (R00754, EC 1.1.1.1). Catalysed by S-(hydroxymethyl)glutathione dehydrogenase / alcohol dehydrogenase: Fdh.
  Dolichyl phosphate D-mannose <=> GDP-mannose + Dolichyl phosphate. GDP-mannose + Dolichyl phosphate <=> GDP + Dolichyl phosphate D-mannose (R01009, EC 2.4.1.83). Catalysed by dolichol-phosphate mannosyltransferase: Dpm1 (8025171).
  ADP-ribose <=> D-Ribose 5-phosphate. ADP-ribose + H2O <=> AMP + D-Ribose 5-phosphate (R01054, EC 3.6.1.13). Catalysed by ADP-ribose diphosphatase / 8-oxo-dGDP phosphatase / ADP-D-ribose pyrophosphorylase: 8040669.
  Deoxycytidine <=> dCMP. dCMP + H2O <=> Deoxycytidine + Orthophosphate (R01664, EC 3.1.3.5, 3.1.3.89). Catalysed by 5'-nucleotidase: 8023329, 8027181, 8051813; 5'-deoxynucleotidase: 120846116.
  Butanoic acid <=> Butanoyl-CoA. ATP + Butanoic acid + CoA <=> AMP + Diphosphate + Butanoyl-CoA (R01176, EC 6.2.1.2). Catalysed by medium-chain acyl-CoA synthetase: 115309967.
  D-Glucosamine <=> D-Glucosamine 6-phosphate. ATP + D-Glucosamine <=> ADP + D-Glucosamine 6-phosphate (R01961, EC 2.7.1.1). Catalysed by hexokinase: Hex-A, 115319083, 121836698.
  Imidazole-4-acetaldehyde <=> Imidazole-4-acetate. Imidazole-4-acetaldehyde + NAD+ + H2O <=> Imidazole-4-acetate + NADH + H+ (R04065, EC 1.2.1.3). Catalysed by aldehyde dehydrogenase (NAD+): Aldh.
  Arachidonate <=> Phosphatidylcholine. Phosphatidylcholine + H2O <=> 1-Acyl-sn-glycero-3-phosphocholine + Arachidonate (R01317, EC 3.1.1.4). Catalysed by calcium-independent phospholipase A2: iPLA2-VIA.
  Nicotinamide-beta-riboside <=> Nicotinamide. Nicotinamide-beta-riboside + Orthophosphate <=> Nicotinamide + alpha-D-Ribose 1-phosphate (R02294, EC 2.4.2.1). Catalysed by purine-nucleoside phosphorylase: 8043558.
  Nicotinamide-beta-riboside <=> Nicotinamide D-ribonucleotide. Nicotinamide D-ribonucleotide + H2O <=> Nicotinamide-beta-riboside + Orthophosphate (R02323, EC 3.1.3.5). Catalysed by 5'-nucleotidase: 8023329, 8027181, 8051813.
  Bilirubin <=> Biliverdin. Bilirubin + NAD+ <=> Biliverdin + NADH + H+ (R02391, EC 1.3.1.24). Catalysed by biliverdin reductase / flavin reductase: 8030073.
  Bilirubin <=> Biliverdin. Bilirubin + NADP+ <=> Biliverdin + NADPH + H+ (R02393, EC 1.3.1.24). Catalysed by biliverdin reductase / flavin reductase: 8030073.
  Deoxyuridine <=> dUMP. dUMP + H2O <=> Deoxyuridine + Orthophosphate (R02102, EC 3.1.3.5, 3.1.3.89). Catalysed by 5'-nucleotidase: 8023329, 8027181, 8051813; 5'-deoxynucleotidase: 120846116.
  Deoxyuridine <=> Uracil. Deoxyuridine + Orthophosphate <=> Uracil + 2-Deoxy-D-ribose 1-phosphate (R02484, EC 2.4.2.1). Catalysed by purine-nucleoside phosphorylase: 8043558.
  Prostaglandin F2alpha <=> Prostaglandin E2. Prostaglandin F2alpha + NADP+ <=> Prostaglandin E2 + NADPH + H+ (R02581, EC 1.1.1.184, 1.1.1.189). Catalysed by carbonyl reductase 1: 115324546, 120842254, 8043197.
  Prostaglandin E2 <=> Prostaglandin H2. Prostaglandin H2 <=> Prostaglandin E2 (R02265, EC 5.3.99.3). Catalysed by cytosolic prostaglandin-E synthase: p23 (120837988).
  beta-D-Fructose 6-phosphate <=> alpha-D-Glucose 6-phosphate. alpha-D-Glucose 6-phosphate <=> beta-D-Fructose 6-phosphate (R02740, EC 5.3.1.9). Catalysed by glucose-6-phosphate isomerase: Pgi.
  Pantetheine <=> Pantetheine 4'-phosphate. ATP + Pantetheine <=> ADP + Pantetheine 4'-phosphate (R02971, EC 2.7.1.33). Catalysed by type II pantothenate kinase: fbl.
  4-Trimethylammoniobutanal <=> 4-Trimethylammoniobutanoate. 4-Trimethylammoniobutanal + NAD+ + H2O <=> 4-Trimethylammoniobutanoate + NADH + H+ (R03283, EC 1.2.1.3). Catalysed by aldehyde dehydrogenase (NAD+): Aldh.
  Carbamate <=> Carbamoyl phosphate. ATP + Carbamate <=> ADP + Carbamoyl phosphate (R01395, EC 6.3.5.5). Catalysed by carbamoyl-phosphate synthase / aspartate carbamoyltransferase / dihydroorotase: rudimentary.
  L-Selenocysteine <=> L-Alanine + Hydrogen selenide. L-Selenocysteine + Reduced acceptor <=> Hydrogen selenide + L-Alanine + Acceptor (R03599, EC 4.4.1.16). Catalysed by selenocysteine lyase: 115319183.
  Hydrogen selenide <=> Selenophosphoric acid. ATP + Hydrogen selenide + H2O <=> AMP + Selenophosphoric acid + Orthophosphate (R03595, EC 2.7.9.3). Catalysed by selenide, water dikinase: 8023663, Sps1 (8054045).
  Linoleate <=> Phosphatidylcholine. Phosphatidylcholine + H2O <=> 1-Acyl-sn-glycero-3-phosphocholine + Linoleate (R07064, EC 3.1.1.4). Catalysed by calcium-independent phospholipase A2: iPLA2-VIA.
  Tryparedoxin <=> Tryparedoxin disulfide. 2'-Deoxyribonucleoside diphosphate + Tryparedoxin disulfide + H2O <=> Ribonucleoside diphosphate + Tryparedoxin (R08363, EC 1.17.4.1). Catalysed by ribonucleoside-diphosphate reductase subunit M1: RnrL; ribonucleoside-diphosphate reductase subunit M2: RnrS.
  Protein lysine <=> Protein N6-methyl-L-lysine. Protein lysine + S-Adenosyl-L-methionine <=> Protein N6-methyl-L-lysine + S-Adenosyl-L-homocysteine (R03875, EC 2.1.1.356). Catalysed by [histone H3]-lysine27 N-trimethyltransferase EZH2: E(z) (8034361).
  Protein N6-methyl-L-lysine <=> Protein N6,N6-dimethyl-L-lysine. S-Adenosyl-L-methionine + Protein N6-methyl-L-lysine <=> S-Adenosyl-L-homocysteine + Protein N6,N6-dimethyl-L-lysine (R04866, EC 2.1.1.356). Catalysed by [histone H3]-lysine27 N-trimethyltransferase EZH2: E(z).
  Protein N6,N6-dimethyl-L-lysine <=> Protein N6,N6,N6-trimethyl-L-lysine. S-Adenosyl-L-methionine + Protein N6,N6-dimethyl-L-lysine <=> S-Adenosyl-L-homocysteine + Protein N6,N6,N6-trimethyl-L-lysine (R04867, EC 2.1.1.356). Catalysed by [histone H3]-lysine27 N-trimethyltransferase EZH2: E(z).
  3-Hydroxyisovaleryl-CoA <=> 3-Methylcrotonyl-CoA. 3-Hydroxyisovaleryl-CoA <=> 3-Methylcrotonyl-CoA + H2O (R04137, EC 4.2.1.17). Catalysed by enoyl-CoA hydratase / long-chain 3-hydroxyacyl-CoA dehydrogenase: 120848689, 8052272.
  (2S,3S)-3-Hydroxy-2-methylbutanoyl-CoA <=> 2-Methylacetoacetyl-CoA. (2S,3S)-3-Hydroxy-2-methylbutanoyl-CoA + NAD+ <=> 2-Methylacetoacetyl-CoA + NADH + H+ (R04203, EC 1.1.1.178, 1.1.1.35). Catalysed by 3-hydroxyacyl-CoA dehydrogenase: 120837788; 3-hydroxyacyl-CoA dehydrogenase / 3-hydroxy-2-methylbutyryl-CoA dehydrogenase: scu (8051190).
  (2S,3S)-3-Hydroxy-2-methylbutanoyl-CoA <=> 2-Methylbut-2-enoyl-CoA. (2S,3S)-3-Hydroxy-2-methylbutanoyl-CoA <=> 2-Methylbut-2-enoyl-CoA + H2O (R04204, EC 4.2.1.17). Catalysed by enoyl-CoA hydratase / long-chain 3-hydroxyacyl-CoA dehydrogenase: 120848689, 8052272.
  2-Methylbut-2-enoyl-CoA <=> (S)-2-Methylbutanoyl-CoA. (S)-2-Methylbutanoyl-CoA + Acceptor <=> 2-Methylbut-2-enoyl-CoA + Reduced acceptor (R03172, EC 1.3.8.1, 1.3.8.7). Catalysed by butyryl-CoA dehydrogenase: Arc42; acyl-CoA dehydrogenase: Mcad.
  2-Aminoethylphosphonate <=> CMP-2-aminoethylphosphonate. CTP + 2-Aminoethylphosphonate <=> Diphosphate + CMP-2-aminoethylphosphonate (R04247, EC 2.7.7.14). Catalysed by ethanolamine-phosphate cytidylyltransferase: Pect.
  CMP-2-aminoethylphosphonate <=> Diacylglyceryl-2-aminoethylphosphonate. CMP-2-aminoethylphosphonate + 1,2-Diacyl-sn-glycerol <=> CMP + Diacylglyceryl-2-aminoethylphosphonate (R04920, EC 2.7.8.1). Catalysed by ethanolaminephosphotransferase: 8031077.
  O-1-Alk-1-enyl-2-acyl-sn-glycero-3-phosphoethanolamine <=> 1-Alkyl-2-acylglycerophosphoethanolamine. 1-Alkyl-2-acylglycerophosphoethanolamine + 2 Ferrocytochrome b5 + Oxygen + 2 H+ <=> O-1-Alk-1-enyl-2-acyl-sn-glycero-3-phosphoethanolamine + 2 Ferricytochrome b5 + 2 H2O (R04571, EC 1.14.19.77). Catalysed by plasmanylethanolamine desaturase: Kua (8031954).
  O-1-Alk-1-enyl-2-acyl-sn-glycero-3-phosphoethanolamine <=> 1-Alkenyl-2-acylglycerol. O-1-Alk-1-enyl-2-acyl-sn-glycero-3-phosphoethanolamine + CMP <=> 1-Alkenyl-2-acylglycerol + CDP-ethanolamine (R07384, EC 2.7.8.1). Catalysed by ethanolaminephosphotransferase: 8031077.
  Phosphatidylinositol-3,4,5-trisphosphate <=> 1-Phosphatidyl-D-myo-inositol 4,5-bisphosphate. ATP + 1-Phosphatidyl-D-myo-inositol 4,5-bisphosphate <=> ADP + Phosphatidylinositol-3,4,5-trisphosphate (R04545, EC 2.7.1.153). Catalysed by phosphatidylinositol-4,5-bisphosphate 3-kinase catalytic subunit alpha/beta/delta: 8042151.
  5-Hydroxyindoleacetaldehyde <=> 5-Hydroxyindoleacetate. 5-Hydroxyindoleacetaldehyde + NAD+ + H2O <=> 5-Hydroxyindoleacetate + H+ + NADH (R04903, EC 1.2.1.3). Catalysed by aldehyde dehydrogenase (NAD+): Aldh.
  trans-3-Chloroacrylic acid <=> trans-3-Chloroallyl aldehyde. trans-3-Chloroallyl aldehyde + H2O <=> trans-3-Chloroacrylic acid + 2 H+ (R05237, EC 1.2.1.3). Catalysed by aldehyde dehydrogenase (NAD+): Aldh.
  trans-3-Chloroallyl aldehyde <=> trans-3-Chloro-2-propene-1-ol. trans-3-Chloro-2-propene-1-ol + NAD+ <=> trans-3-Chloroallyl aldehyde + NADH + H+ (R05233, EC 1.1.1.1). Catalysed by S-(hydroxymethyl)glutathione dehydrogenase / alcohol dehydrogenase: Fdh.
  cis-3-Chloroacrylic acid <=> cis-3-Chloroallyl aldehyde. cis-3-Chloroallyl aldehyde + H2O <=> cis-3-Chloroacrylic acid + 2 H+ (R05238, EC 1.2.1.3). Catalysed by aldehyde dehydrogenase (NAD+): Aldh.
  cis-3-Chloroallyl aldehyde <=> cis-3-Chloro-2-propene-1-ol. cis-3-Chloro-2-propene-1-ol + NAD+ <=> cis-3-Chloroallyl aldehyde + NADH + H+ (R05234, EC 1.1.1.1). Catalysed by S-(hydroxymethyl)glutathione dehydrogenase / alcohol dehydrogenase: Fdh.
  Chloroacetic acid <=> Chloroacetaldehyde. Chloroacetaldehyde + NAD+ + H2O <=> Chloroacetic acid + NADH + H+ (R05286, EC 1.2.1.3). Catalysed by aldehyde dehydrogenase (NAD+): Aldh.
  Reduced riboflavin <=> Riboflavin. Reduced riboflavin + NADP+ <=> Riboflavin + NADPH + H+ (R05707, EC 1.5.1.30). Catalysed by biliverdin reductase / flavin reductase: 8030073.
  1-Phosphatidyl-1D-myo-inositol 3,5-bisphosphate <=> 1-Phosphatidyl-1D-myo-inositol 3-phosphate. ATP + 1-Phosphatidyl-1D-myo-inositol 3-phosphate <=> ADP + 1-Phosphatidyl-1D-myo-inositol 3,5-bisphosphate (R05802, EC 2.7.1.150). Catalysed by 1-phosphatidylinositol-3-phosphate 5-kinase: fab1 (8023334).
  Forssman antigen <=> Globoside. H2O + Forssman antigen <=> N-Acetyl-D-galactosamine + Globoside (R05966, EC 3.2.1.49). Catalysed by alpha-N-acetylgalactosaminidase: 8028507.
  1-(1-Alkenyl)-sn-glycero-3-phosphoethanolamine <=> O-1-Alk-1-enyl-2-acyl-sn-glycero-3-phosphoethanolamine. O-1-Alk-1-enyl-2-acyl-sn-glycero-3-phosphoethanolamine + H2O <=> 1-(1-Alkenyl)-sn-glycero-3-phosphoethanolamine + Carboxylate (R07379, EC 3.1.1.4). Catalysed by calcium-independent phospholipase A2: iPLA2-VIA.
  9-cis-Retinal <=> 9-cis-Retinoic acid. 9-cis-Retinal + NAD+ + H2O <=> 9-cis-Retinoic acid + NADH + H+ (R08385, EC 1.2.1.36). Catalysed by retinal dehydrogenase: 8038370.
  9-cis-Retinol <=> 9-cis-Retinal. 9-cis-Retinol + NADP+ <=> 9-cis-Retinal + NADPH + H+ (R08383, EC 1.1.1.-). Catalysed by dehydrogenase/reductase SDR family member 4: Dhrs4.
  N-Acetyl-D-galactosamine <=> N-Acetyl-alpha-D-galactosamine 1-phosphate. N-Acetyl-D-galactosamine + ATP <=> N-Acetyl-alpha-D-galactosamine 1-phosphate + ADP (R08967, EC 2.7.1.157). Catalysed by N-acetylgalactosamine kinase: Galk (8053047).
  FADH2 <=> FAD. FAD + NADPH + H+ <=> FADH2 + NADP+ (R09520, EC 1.5.1.30). Catalysed by biliverdin reductase / flavin reductase: 8030073.
  Phosphatidylinositol-3,4,5-trisphosphate <=> 1-Phosphatidyl-1D-myo-inositol 3,4-bisphosphate. Phosphatidylinositol-3,4,5-trisphosphate + H2O <=> 1-Phosphatidyl-1D-myo-inositol 3,4-bisphosphate + Orthophosphate (R09827, EC 3.1.3.36). Catalysed by synaptojanin: Synj.
  1-Phosphatidyl-1D-myo-inositol 3,5-bisphosphate <=> 1-Phosphatidyl-1D-myo-inositol 5-phosphate. 1-Phosphatidyl-1D-myo-inositol 3,5-bisphosphate + H2O <=> 1-Phosphatidyl-1D-myo-inositol 5-phosphate + Orthophosphate (R10928, EC 3.1.3.95). Catalysed by myotubularin-related protein 1/2: mtm (8034217); myotubularin-related protein 6/7/8: Mtmr6 (8053420).
  (S)-2-Aminobutanoate <=> gamma-L-Glutamyl-L-2-aminobutyrate. ATP + L-Glutamate + (S)-2-Aminobutanoate <=> ADP + Orthophosphate + gamma-L-Glutamyl-L-2-aminobutyrate (R10993, EC 6.3.2.2). Catalysed by glutamate---cysteine ligase catalytic subunit: Gclc.

Other genes on the map
  Cyt-c1 (115314764): cytochrome c1, heme protein, mitochondrial [K00413]
  8050450: ubiquinol-cytochrome c reductase subunit 6 [K00416]
  UQCR-Q (8030230): cytochrome b-c1 complex subunit 8 [K00418]
  8051438: stearoyl-CoA desaturase 5 [K00507; EC 1.14.19.1]
  ATPsynC (8036735): ATP synthase lipid-binding protein, mitochondrial [K02128]
  115324469: ATP synthase subunit alpha, mitochondrial [K02132]
  8039213: ATP synthase subunit alpha, mitochondrial [K02132]
  ATPsynbeta (8039882): ATP synthase subunit beta, mitochondrial [K02133; EC 7.1.2.2]
  ATPsyndelta (8029191): ATP synthase subunit delta, mitochondrial [K02134]
  ATPsyngamma (8042390): ATP synthase subunit gamma, mitochondrial [K02136]
  VhaSFD (8042650): V-type proton ATPase subunit H [K02144]
  8027276: V-type proton ATPase catalytic subunit A [K02145; EC 7.1.2.2]
  VhaAC39-1 (8026381): V-type proton ATPase subunit d 1 [K02146]
  Vha55 (8039592): V-type proton ATPase subunit B [K02147]
  Vha44 (115315645): V-type proton ATPase subunit C [K02148]
  8051938: V-type proton ATPase subunit D [K02149]
  Vha26 (120839078): V-type H+-transporting ATPase subunit E [K02150]
  Vha14-1 (115320721): V-type proton ATPase subunit F [K02151]
  Vha13 (8042417): V-type proton ATPase subunit G [K02152]
  Vha100-1 (8041526): V-type proton ATPase 116 kDa subunit a1 isoform X1 [K02154]
  121838427: V-type proton ATPase 16 kDa proteolipid subunit-like [K02155]
  8038577: V-type proton ATPase 16 kDa proteolipid subunit-like [K02155]
  8051023: V-type proton ATPase 16 kDa proteolipid subunit [K02155]
  115320026: cytochrome c oxidase subunit 4 isoform 1, mitochondrial [K02263]
  COX5A (8034582): cytochrome c oxidase subunit 5A, mitochondrial [K02264]
  Oscillin (8053417): glucosamine-6-phosphate isomerase 2 isoform X1 [K02564; EC 3.5.99.6]
  sfl (120847479): bifunctional heparan sulfate N-deacetylase/N-sulfotransferase [K02577; EC 3.5.1.-, 2.8.2.8]
  8051410: V-type proton ATPase 21 kDa proteolipid subunit [K03661]
  ND-B8 (8031708): NADH dehydrogenase [ubiquinone] 1 alpha subcomplex subunit 2 [K03946]
  ND-MLRQ (115308174): cytochrome c oxidase subunit NDUFA4 [K03948]
  ND-B14 (8031463): NADH dehydrogenase [ubiquinone] 1 alpha subcomplex subunit 6 [K03950]
  8035110: cytochrome c [K08738]
  NP15.6 (8028742): NADH dehydrogenase [ubiquinone] 1 beta subcomplex subunit 11, mitochondrial [K11351]

Modules complete in this genome
  Serine biosynthesis, glycerate-3P => serine (M00020)
  Pyrimidine degradation, uracil => beta-alanine, thymine => 3-aminoisobutanoate (M00046)
  De novo purine biosynthesis, PRPP + glutamine => IMP (M00048)
  Guanine ribonucleotide biosynthesis, IMP => GDP,GTP (M00050)
  Deoxyribonucleotide biosynthesis, ADP/GDP/CDP/UDP => dATP/dGTP/dCTP/dUTP (M00053)
  beta-Oxidation, acyl-CoA synthesis (M00086)
  C1-unit interconversion, eukaryotes (M00141)
  Citrate cycle, first carbon oxidation, oxaloacetate => 2-oxoglutarate (M00010)
  Glycolysis, core module involving three-carbon compounds (M00002)
  Gluconeogenesis, oxaloacetate => fructose-6P (M00003)
  PRPP biosynthesis, ribose-5P => PRPP (M00005)
  Pentose phosphate pathway, non-oxidative phase, fructose-6P => ribose-5P (M00007)
  UDP-Gal biosynthesis, Gal => UDP-Gal (M00554)
  beta-Oxidation (M00087)
  UDP-GlcNAc biosynthesis, eukaryotes, Fru-6P => UDP-GlcNAc (M00892)
  GDP-L-Fuc biosynthesis, GDP-Man => GDP-L-Fuc (M01016)
  UDP-GlcNAc biosynthesis, GlcNAc => UDP-GlcNAc (M01003)
  GDP-L-Fuc biosynthesis, L-Fuc => GDP-L-Fuc (M01001)
